Pathway: Bacterial secretion system - Listeria monocytogenes L99 (serotype 4a)
KEGG pathway lml03070
Organism: Listeria monocytogenes L99 (serotype 4a) (Prokaryotes > Bacteria > Bacilli > Listeria)
The steps and any description are KEGG's general ones. This genome's genes are matched to them by orthology.
Class: Environmental Information Processing > Membrane transport

Gram-negative bacteria secrete a wide range of proteins whose functions include biogenesis of organelles, such as pilli and flagella, nutrient acquisition, virulence, and efflux of drugs and other toxins. Six distinct secretion systems have been shown to mediate protein export through the inner and outer membranes of Gram-negative bacteria. These pathways are highly conserved throughout the Gram-negative bacterial species. In Gram-positive bacteria, secreted proteins are commonly translocated across the single membrane by the Sec pathway or the two-arginine (Tat) pathway.

## Genes
- secDF (lmo4a_1583): protein-export membrane protein SecDF [K12257]
- secE (lmo4a_0261): preprotein translocase, SecE subunit [K03073]
- secG (lmo4a_2454): preprotein translocase, SecG subunit [K03075]
- secY (lmo4a_2676): preprotein translocase, SecY subunit [K03076]
- yajC (lmo4a_1585): preprotein translocase subunit [K03210]
- oxaA2 (lmo4a_1436): inner membrane protein oxaA2 precursor [K03217]
- oxaA1 (lmo4a_2920): membrane protein oxaA 1 precursor [K03217]
- secA2 (lmo4a_0598): preprotein translocase, SecA subunit [K03070; EC 7.4.2.8]
- secA (lmo4a_2512): preprotein translocase, SecA subunit [K03070; EC 7.4.2.8]
- ftsY (lmo4a_1860): cell division ABC transporter, substrate-binding protein [K03110]
- ffh (lmo4a_1858): signal recognition particle protein [K03106; EC 3.6.5.4]

## Compounds on the reference map, across all species
ATP
